One subsystem of CL_bin_8_pep (JianfengLiu1/Biohydrogen_GEMs_iMeta), a genome-scale metabolic model of an organism or community that the file does not name: 20 reactions and 3 genes.
The model file names no subsystems; reactions are grouped by the subsystem or pathway that their identifiers have in BiGG, VMH, KEGG or MetaCyc, so a group may be only a fragment of its pathway.

- L-alanine-L-glutamate [periplasm] + ATP [cytosol] + H2O [cytosol] -> L-alanine-L-glutamate [cytosol] + ADP [cytosol] + H+ [cytosol] + Phosphate [cytosol]. L Alaninylglutamate  LalaLglu  transport via ABC system  periplasm, encoded by CL_bin_8_GM000545 and CL_bin_8_GM001087 and CL_bin_8_GM001088.
- L alaninylhistidine [periplasm] + ATP [cytosol] + H2O [cytosol] -> ADP [cytosol] + L alaninylhistidine [cytosol] + H+ [cytosol] + Phosphate [cytosol]. L Alaninylhistidine  Ala His  transport via ABC system  periplasm, encoded by CL_bin_8_GM000545 and CL_bin_8_GM001087 and CL_bin_8_GM001088.
- L alaninylleucine [periplasm] + ATP [cytosol] + H2O [cytosol] -> ADP [cytosol] + L alaninylleucine [cytosol] + H+ [cytosol] + Phosphate [cytosol]. L Alaninylleucine  Ala Leu  transport via ABC system  periplasm, encoded by CL_bin_8_GM000545 and CL_bin_8_GM001087 and CL_bin_8_GM001088.
- L alaninylthreonine [periplasm] + ATP [cytosol] + H2O [cytosol] -> ADP [cytosol] + L alaninylthreonine [cytosol] + H+ [cytosol] + Phosphate [cytosol]. L Alaninylthreonine  Ala thr  transport via ABC system  periplasm, encoded by CL_bin_8_GM000545 and CL_bin_8_GM001087 and CL_bin_8_GM001088.
- L alaninyltryptophan [periplasm] + ATP [cytosol] + H2O [cytosol] -> ADP [cytosol] + L alaninyltryptophan [cytosol] + H+ [cytosol] + Phosphate [cytosol]. L Alaninyltryptophan  Ala Trp  transport via ABC system  periplasm, encoded by CL_bin_8_GM000545 and CL_bin_8_GM001087 and CL_bin_8_GM001088.
- ATP [cytosol] + Beta alanylL alanine [periplasm] + H2O [cytosol] -> ADP [cytosol] + Beta alanylL alanine [cytosol] + H+ [cytosol] + Phosphate [cytosol]. Beta alanyl L alanine transport via ABC system  periplasm, encoded by CL_bin_8_GM000545 and CL_bin_8_GM001087 and CL_bin_8_GM001088.
- ATP [cytosol] + Beta alanyl beta alanine [periplasm] + H2O [cytosol] -> ADP [cytosol] + Beta alanyl beta alanine [cytosol] + H+ [cytosol] + Phosphate [cytosol]. Beta alanyl beta alanine transport via ABC system  periplasm, encoded by CL_bin_8_GM000545 and CL_bin_8_GM001087 and CL_bin_8_GM001088.
- ATP [cytosol] + Beta alanylL glycine [periplasm] + H2O [cytosol] -> ADP [cytosol] + Beta alanylL glycine [cytosol] + H+ [cytosol] + Phosphate [cytosol]. Beta alanyl L glycine transport via ABC system  periplasm, encoded by CL_bin_8_GM000545 and CL_bin_8_GM001087 and CL_bin_8_GM001088.
- ATP [cytosol] + Beta alanylL leucine [periplasm] + H2O [cytosol] -> ADP [cytosol] + Beta alanylL leucine [cytosol] + H+ [cytosol] + Phosphate [cytosol]. Beta alanyl L leucine transport via ABC system  periplasm, encoded by CL_bin_8_GM000545 and CL_bin_8_GM001087 and CL_bin_8_GM001088.
- ATP [cytosol] + Beta Alaninamide [periplasm] + H2O [cytosol] -> ADP [cytosol] + Beta Alaninamide [cytosol] + H+ [cytosol] + Phosphate [cytosol]. Beta alanyl L alanine transport via ABC system  periplasm, encoded by CL_bin_8_GM000545 and CL_bin_8_GM001087 and CL_bin_8_GM001088.
- ATP [cytosol] + L-Carnosine [periplasm] + H2O [cytosol] -> ADP [cytosol] + L-Carnosine [cytosol] + H+ [cytosol] + Phosphate [cytosol]. Carnosine transport via ABC system  periplasm, encoded by CL_bin_8_GM000545 and CL_bin_8_GM001087 and CL_bin_8_GM001088.
- ATP [cytosol] + L glycinylglutamine [periplasm] + H2O [cytosol] -> ADP [cytosol] + L glycinylglutamine [cytosol] + H+ [cytosol] + Phosphate [cytosol]. L Glycinylglutamine  Gly Gln  transport via ABC system  periplasm, encoded by CL_bin_8_GM000545 and CL_bin_8_GM001087 and CL_bin_8_GM001088.
- ATP [cytosol] + L glycinylglutamate [periplasm] + H2O [cytosol] -> ADP [cytosol] + L glycinylglutamate [cytosol] + H+ [cytosol] + Phosphate [cytosol]. L Glycinylglutamate  Gly Glu  transport via ABC system  periplasm, encoded by CL_bin_8_GM000545 and CL_bin_8_GM001087 and CL_bin_8_GM001088.
- ATP [cytosol] + Glycylglycine [periplasm] + H2O [cytosol] -> ADP [cytosol] + Glycylglycine [cytosol] + H+ [cytosol] + Phosphate [cytosol]. L Glycinilglycine  Gly Gly  transport via ABC system  periplasm, encoded by CL_bin_8_GM000545 and CL_bin_8_GM001087 and CL_bin_8_GM001088.
- ATP [cytosol] + L Glycinylmethionine [periplasm] + H2O [cytosol] -> ADP [cytosol] + L Glycinylmethionine [cytosol] + H+ [cytosol] + Phosphate [cytosol]. L Glycinylmethionine  Gly Met  transport via ABC system  periplasm, encoded by CL_bin_8_GM000545 and CL_bin_8_GM001087 and CL_bin_8_GM001088.
- ATP [cytosol] + Glycylphenylalanine [periplasm] + H2O [cytosol] -> ADP [cytosol] + Glycylphenylalanine [cytosol] + H+ [cytosol] + Phosphate [cytosol]. L Glycinilphenylalanin  Gly Phe  transport via ABC system  periplasm, encoded by CL_bin_8_GM000545 and CL_bin_8_GM001087 and CL_bin_8_GM001088.
- ATP [cytosol] + L glycinylserine [periplasm] + H2O [cytosol] -> ADP [cytosol] + L glycinylserine [cytosol] + H+ [cytosol] + Phosphate [cytosol]. L Glycinylserine  Gly Ser  transport via ABC system  periplasm, encoded by CL_bin_8_GM000545 and CL_bin_8_GM001087 and CL_bin_8_GM001088.
- ATP [cytosol] + H2O [cytosol] + L histidinylglycine [periplasm] -> ADP [cytosol] + H+ [cytosol] + L histidinylglycine [cytosol] + Phosphate [cytosol]. L Histidinylglycine  His Gly  transport via ABC system  periplasm, encoded by CL_bin_8_GM000545 and CL_bin_8_GM001087 and CL_bin_8_GM001088.
- ATP [cytosol] + H2O [cytosol] + L histidinylhistidine [periplasm] -> ADP [cytosol] + H+ [cytosol] + L histidinylhistidine [cytosol] + Phosphate [cytosol]. L Histidinylhistidine  His His  transport via ABC system  periplasm, encoded by CL_bin_8_GM000545 and CL_bin_8_GM001087 and CL_bin_8_GM001088.
- ATP [cytosol] + H2O [cytosol] + Leucylleucine [periplasm] -> ADP [cytosol] + H+ [cytosol] + Leucylleucine [cytosol] + Phosphate [cytosol]. L leucylleucine  leuleu  transport via ABC system  periplasm, encoded by CL_bin_8_GM000545 and CL_bin_8_GM001087 and CL_bin_8_GM001088.

Genes: CL_bin_8_GM000545, CL_bin_8_GM001087, CL_bin_8_GM001088

Subsystem: Transport, ABC system